C1R06 (sirno/niche_expansion_data): Purine and Pyrimidine Biosynthesis
Organism: an organism or community that the file does not name
21 reactions and 28 genes.
The model file names no subsystems; reactions are grouped by the subsystem or pathway that their identifiers have in BiGG, VMH, KEGG or MetaCyc, so a group may be only a fragment of its pathway.

1. Adenylosuccinate synthase, EC 6.3.4.4
   L-Aspartate + GTP + IMP => N6-(1,2-Dicarboxyethyl)-AMP + GDP + 2 H+ + Phosphate  (cytosol)
   Genes: SEED_fig_6666666_304724_peg_104

2. Adenylsuccinate lyase, EC 4.3.2.2
   N6-(1,2-Dicarboxyethyl)-AMP <=> AMP + Fumarate  (cytosol)
   Genes: SEED_fig_6666666_304724_peg_1596

3. Adenylosuccinate lyase, EC 4.3.2.2
   (S)-2-[5-Amino-1-(5-phospho-D-ribosyl)imidazole-4-carboxamido]succinate <=> 5-Amino-1-(5-Phospho-D-ribosyl)imidazole-4-carboxamide + Fumarate  (cytosol)
   Genes: SEED_fig_6666666_304724_peg_1596

4. Phosphoribosylaminoimidazolecarboxamide formyltransferase, EC 2.1.2.3
   10-Formyltetrahydrofolate + 5-Amino-1-(5-Phospho-D-ribosyl)imidazole-4-carboxamide <=> 5-Formamido-1-(5-phospho-D-ribosyl)imidazole-4-carboxamide + 5,6,7,8-Tetrahydrofolate  (cytosol)
   Genes: SEED_fig_6666666_304724_peg_3165

5. IMP cyclohydrolase, EC 3.5.4.10
   H2O + IMP <=> 5-Formamido-1-(5-phospho-D-ribosyl)imidazole-4-carboxamide  (cytosol)
   Genes: SEED_fig_6666666_304724_peg_3165

6. Phosphoribosylglycinamide formyltransferase, EC 2.1.2.2
   10-Formyltetrahydrofolate + N1-(5-Phospho-D-ribosyl)glycinamide <=> N2-Formyl-N1-(5-phospho-D-ribosyl)glycinamide + H+ + 5,6,7,8-Tetrahydrofolate  (cytosol)
   Genes: SEED_fig_6666666_304724_peg_3741

7. Phosphoribosylformylglycinamidine synthase, EC 6.3.5.3
   ATP + N2-Formyl-N1-(5-phospho-D-ribosyl)glycinamide + L-Glutamine + H2O => ADP + 2-(Formamido)-N1-(5-phospho-D-ribosyl)acetamidine + L-Glutamate + H+ + Phosphate  (cytosol)
   Genes: SEED_fig_6666666_304724_peg_1314 or SEED_fig_6666666_304724_peg_551

8. Phosphoribosylaminoimidazole synthase, EC 6.3.3.1
   ATP + 2-(Formamido)-N1-(5-phospho-D-ribosyl)acetamidine => ADP + 5-amino-1-(5-phospho-D-ribosyl)imidazole + 2 H+ + Phosphate  (cytosol)
   Genes: SEED_fig_6666666_304724_peg_3742

9. Aspartate carbamoyltransferase, EC 2.1.3.2
   L-Aspartate + Carbamoyl phosphate => N-Carbamoyl-L-aspartate + H+ + Phosphate  (cytosol)
   Genes: SEED_fig_6666666_304724_peg_1193

10. Dihydroorotase, EC 3.5.2.3
   (S)-Dihydroorotate + H2O <=> N-Carbamoyl-L-aspartate + H+  (cytosol)
   Genes: SEED_fig_6666666_304724_peg_1192 or SEED_fig_6666666_304724_peg_242 or SEED_fig_6666666_304724_peg_243 or SEED_fig_6666666_304724_peg_3469

11. CTP synthase (glutamine), EC 6.3.4.2
   ATP + L-Glutamine + H2O + UTP => ADP + CTP + L-Glutamate + 2 H+ + Phosphate  (cytosol)
   Genes: SEED_fig_6666666_304724_peg_3975

12. Dihydoorotic acid dehydrogenase  irreversible, EC 1.3.99.11
   (S)-Dihydroorotate + O2 => Hydrogen peroxide + Orotate  (cytosol)
   Genes: SEED_fig_6666666_304724_peg_3716

13. Orotate phosphoribosyltransferase, EC 2.4.2.10
   Orotidine 5'-phosphate + Diphosphate <=> Orotate + 5-Phospho-alpha-D-ribose 1-diphosphate  (cytosol)
   Genes: SEED_fig_6666666_304724_peg_1392

14. Glutamine phosphoribosyldiphosphate amidotransferase, EC 2.4.2.14
   L-Glutamine + H2O + 5-Phospho-alpha-D-ribose 1-diphosphate => L-Glutamate + Diphosphate + 5-Phospho-beta-D-ribosylamine  (cytosol)
   Genes: SEED_fig_6666666_304724_peg_1706 or SEED_fig_6666666_304724_peg_3581

15. Phosphoribosylglycinamide synthase, EC 6.3.4.13
   ATP + Glycine + 5-Phospho-beta-D-ribosylamine <=> ADP + N1-(5-Phospho-D-ribosyl)glycinamide + H+ + Phosphate  (cytosol)
   Genes: SEED_fig_6666666_304724_peg_3166

16. GAR transformylase-T, EC 2.1.2.-
   ATP + Formate + N1-(5-Phospho-D-ribosyl)glycinamide => ADP + N2-Formyl-N1-(5-phospho-D-ribosyl)glycinamide + H+ + Phosphate  (cytosol)
   Genes: SEED_fig_6666666_304724_peg_491

17. IMP dehydrogenase, EC 1.1.1.205
   H2O + IMP + NAD+ => H+ + NADH + Xanthosine 5'-phosphate  (cytosol)
   Genes: SEED_fig_6666666_304724_peg_2467 or SEED_fig_6666666_304724_peg_533

18. GMP synthase, EC 6.3.5.2
   ATP + Ammonium + Xanthosine 5'-phosphate => AMP + GMP + 2 H+ + Diphosphate  (cytosol)
   Genes: SEED_fig_6666666_304724_peg_3606 or SEED_fig_6666666_304724_peg_71 or SEED_fig_6666666_304724_peg_72

19. GMP synthase, EC 6.3.5.2
   ATP + L-Glutamine + H2O + Xanthosine 5'-phosphate => AMP + L-Glutamate + GMP + 2 H+ + Diphosphate  (cytosol)
   Genes: SEED_fig_6666666_304724_peg_172 or SEED_fig_6666666_304724_peg_3606 or SEED_fig_6666666_304724_peg_534 or SEED_fig_6666666_304724_peg_71 or SEED_fig_6666666_304724_peg_72

20. Orotidine-5'-phosphate decarboxylase, EC 4.1.1.23
   H+ + Orotidine 5'-phosphate => CO2 + UMP  (cytosol)
   Genes: SEED_fig_6666666_304724_peg_586

21. Phosphoribosylaminoimidazolesuccinocarboxamide synthase, EC 6.3.2.6
   5-amino-1-(5-phospho-D-ribosyl)imidazole-4-carboxylate + L-Aspartate + ATP => (S)-2-[5-Amino-1-(5-phospho-D-ribosyl)imidazole-4-carboxamido]succinate + ADP + H+ + Phosphate  (cytosol)
   Genes: SEED_fig_6666666_304724_peg_1015